De Novo Triacylglycerol Biosynthesis TG(20:4(8Z,11Z,14Z,17Z)/18:3(9Z,12Z,15Z)/22:6(4Z,7Z,10Z,13Z,16Z,19Z)) (PW140618)

Organism: Mus musculus
Category: Metabolic
Propagated by homology from PW026865

Description:
A triglyceride (TG, triacylglycerol, TAG, or triacylglyceride) is an ester derived from glycerol and three fatty acids. Triglycerides are the main constituents of body fat in humans and other animals, as well as vegetable fat. They are also present in the blood to enable the bidirectional transference of adipose fat and blood glucose from the liver, and are a major component of human skin oils. (Wikipedia) De novo biosynthesis of triglycerides is also known as the phosphatidic acid pathway, and it is mainly associated with the liver and adipose tissue. All membrane-localized enzymes are coloured dark green in the image. First, dihydroxyacetone phosphate (or glycerone phosphate) from glycolysis is used by the cytosolic enzyme glycerol-3-phosphate dehydrogenase [NAD(+)] to synthesize sn-glycerol 3-phosphate. Second, the mitochondrial outer membrane enzyme glycerol-3-phosphate acyltransferase esterifies an acyl-group to the sn-1 position of sn-glycerol 3-phosphate to form 1-acyl-sn-glycerol 3-phosphate (lysophosphatidic acid or LPA). The next three steps are localized to the endoplasmic reticulum membrane. The enzyme 1-acyl-sn-glycerol-3-phosphate acyltransferase converts LPA into phosphatidic acid (1,2-diacyl-sn-glycerol 3-phosphate) by esterifying an acyl-group to the sn-2 position of the glycerol backbone. Next, magnesium-dependent phosphatidate phosphatase catalyzes the conversion of phosphatidic acid into diacylglycerol. Last, the enzyme diacylglycerol O-acyltransferase synthesizes triacylglycerol from diacylglycerol and a fatty acyl-CoA.

Reactions among these elements:
1. Dihydroxyacetone phosphate + NADH => Glycerol 3-phosphate + NAD; catalysed by Glycerol-3-phosphate dehydrogenase [NAD(+)], cytoplasmic (Gpd1)
2. Eicosatetraenoyl-CoA + Glycerol 3-phosphate => Coenzyme A + LysoPA(20:4(8Z,11Z,14Z,17Z)/0:0); catalysed by Glycerol-3-phosphate acyltransferase (Gpam)
3. LysoPA(20:4(8Z,11Z,14Z,17Z)/0:0) + α-Linolenoyl-CoA => Coenzyme A + PA(20:4(8Z,11Z,14Z,17Z)/18:3(9Z,12Z,15Z)); catalysed by 1-Acyl-sn-glycerol-3-phosphate acyltransferase
4. PA(20:4(8Z,11Z,14Z,17Z)/18:3(9Z,12Z,15Z)) + Water => DG(20:4(8Z,11Z,14Z,17Z)/18:3(9Z,12Z,15Z)/0:0) + Phosphate; catalysed by Phosphatidate phosphatase
5. DG(20:4(8Z,11Z,14Z,17Z)/18:3(9Z,12Z,15Z)/0:0) + Docosahexaenoyl-CoA => TG(20:4(8Z,11Z,14Z,17Z)/18:3(9Z,12Z,15Z)/22:6(4Z,7Z,10Z,13Z,16Z,19Z)) + Coenzyme A; catalysed by Diacylglycerol O-acyltransferase

Proteins:
Glycerol-3-phosphate dehydrogenase [NAD(+)], cytoplasmic (Gpd1, P13707); Glycerol-3-phosphate dehydrogenase [NAD(+)], cytoplasmic (Gpd1, Q5DTS5); Glycerol-3-phosphate acyltransferase; 1-acyl-sn-glycerol-3-phosphate acyltransferase

Genes in the diagram:
Gpam, Agpat1, Lpin1, Dgat1

Metabolites:
Coenzyme A; DG(20:4(8Z,11Z,14Z,17Z)/18:3(9Z,12Z,15Z)/0:0); Dihydroxyacetone phosphate; Docosahexaenoyl-CoA; Eicosatetraenoyl-CoA; Glycerol 3-phosphate; Hydrogen Ion; LysoPA(20:4(8Z,11Z,14Z,17Z)/0:0); NAD; NADH; PA(20:4(8Z,11Z,14Z,17Z)/18:3(9Z,12Z,15Z)); Phosphate; TG(20:4(8Z,11Z,14Z,17Z)/18:3(9Z,12Z,15Z)/22:6(4Z,7Z,10Z,13Z,16Z,19Z)); Water; α-Linolenoyl-CoA